Biosynthesis of secondary metabolites - Streptomyces incarnatus (part 2 of 3)
KEGG pathway sinn01110
Organism: Streptomyces incarnatus (Prokaryotes > Bacteria > Actinomycetota > Streptomyces)
The steps and any description are KEGG's general ones. This genome's genes are matched to them by orthology.

Ergothioneine biosynthesis, bacteria, histidine => ergothioneine (module M01062, partly present)
1. L-Glutamate + L-Cysteine => gamma-L-Glutamyl-L-cysteine. ATP + L-Glutamate + L-Cysteine <=> ADP + Orthophosphate + gamma-L-Glutamyl-L-cysteine (R00894, EC 6.3.2.2). Catalysed by glutamate---cysteine ligase: ABB07_03745.
2. New starting compound: L-Histidine => Hercynine. L-Histidine + 3 S-Adenosyl-L-methionine + H+ <=> Hercynine + 3 S-Adenosyl-L-homocysteine (R01169, EC 2.1.1.44). Catalysed by L-histidine Nalpha-methyltransferase: ABB07_03760.
3. gamma-L-Glutamyl-L-cysteine + Hercynine => gamma-L-Glutamyl-S-(hercyn-2-yl)-L-cysteine S-oxide. Hercynine + gamma-L-Glutamyl-L-cysteine + Oxygen <=> gamma-L-Glutamyl-S-(hercyn-2-yl)-L-cysteine S-oxide + H2O (R11013, EC 1.14.99.50). Catalysed by gamma-glutamyl hercynylcysteine S-oxide synthase: ABB07_03750.
4. gamma-L-Glutamyl-S-(hercyn-2-yl)-L-cysteine S-oxide => S-(Hercyn-2-yl)-L-cysteine S-oxide. gamma-L-Glutamyl-S-(hercyn-2-yl)-L-cysteine S-oxide + H2O <=> S-(Hercyn-2-yl)-L-cysteine S-oxide + L-Glutamate (R11021, EC 3.5.1.118). Catalysed by gamma-glutamyl hercynylcysteine S-oxide hydrolase: ABB07_03755.
5. S-(Hercyn-2-yl)-L-cysteine S-oxide => Ergothioneine. Reaction R11023. No gene is listed for this step.

Further reactions
* 3-Oxo-OPC8-CoA <=> OPC6-CoA. OPC6-CoA + Acetyl-CoA <=> CoA + 3-Oxo-OPC8-CoA (R07891, EC 2.3.1.16). Catalysed by acetyl-CoA acyltransferase: ABB07_26640, ABB07_34040, ABB07_08305, ABB07_32225.
* 3-Oxo-OPC6-CoA <=> OPC4-CoA. OPC4-CoA + Acetyl-CoA <=> CoA + 3-Oxo-OPC6-CoA (R07895, EC 2.3.1.16). Catalysed by acetyl-CoA acyltransferase: ABB07_26640, ABB07_34040, ABB07_08305, ABB07_32225.
* 3-Oxo-OPC4-CoA <=> (+)-7-Isojasmonic acid CoA. (+)-7-Isojasmonic acid CoA + Acetyl-CoA <=> CoA + 3-Oxo-OPC4-CoA (R07899, EC 2.3.1.16). Catalysed by acetyl-CoA acyltransferase: ABB07_26640, ABB07_34040, ABB07_08305, ABB07_32225.
* Geranylgeranyl diphosphate <=> Prephytoene diphosphate. 2 Geranylgeranyl diphosphate <=> Diphosphate + Prephytoene diphosphate (R02065, EC 2.5.1.32). Catalysed by 15-cis-phytoene synthase: ABB07_04950.
* Prephytoene diphosphate <=> 15-cis-Phytoene. Prephytoene diphosphate <=> Diphosphate + 15-cis-Phytoene (R04218, EC 2.5.1.32). Catalysed by 15-cis-phytoene synthase: ABB07_04950.
* Acetyl-CoA <=> Acetoacetyl-CoA. 2 Acetyl-CoA <=> CoA + Acetoacetyl-CoA (R00238, EC 2.3.1.16, 2.3.1.9). Catalysed by acetyl-CoA C-acetyltransferase: ABB07_05095, ABB07_12150, ABB07_22485, ABB07_26640, ABB07_34040, ABB07_34575; acetyl-CoA acyltransferase: ABB07_26640, ABB07_34040, ABB07_08305, ABB07_32225.
* trans-Anhydromevalonate 5-phosphate <=> Isopentenyl phosphate. trans-Anhydromevalonate 5-phosphate <=> Isopentenyl phosphate + CO2 (R12895, EC 4.1.1.126). Catalysed by flavin prenyltransferase: ABB07_02025, ABB07_16300.
* Chorismate <=> 2-Amino-2-deoxyisochorismate. 2-Amino-2-deoxyisochorismate + L-Glutamate <=> Chorismate + L-Glutamine (R08956, EC 2.6.1.86). Catalysed by 2-amino-4-deoxychorismate synthase: ABB07_25520, ABB07_27760.
* 2-Amino-2-deoxyisochorismate <=> (5S,6S)-6-Amino-5-hydroxycyclohexa-1,3-diene-1-carboxylate. 2-Amino-2-deoxyisochorismate + H2O <=> (5S,6S)-6-Amino-5-hydroxycyclohexa-1,3-diene-1-carboxylate + Pyruvate (R11463, EC 3.3.2.15). Catalysed by trans-2,3-dihydro-3-hydroxyanthranilic acid synthase: ABB07_25525.
* (1R,6R)-6-Hydroxy-2-succinylcyclohexa-2,4-diene-1-carboxylate <=> 2-Succinylbenzoate. 2-Succinylbenzoate + H2O <=> (1R,6R)-6-Hydroxy-2-succinylcyclohexa-2,4-diene-1-carboxylate (R04031, EC 4.2.1.113). Catalysed by o-succinylbenzoate synthase: ABB07_23315.
* 2-Phosphoglycolate <=> Glycolate. 2-Phosphoglycolate + H2O <=> Glycolate + Orthophosphate (R01334, EC 3.1.3.18). Catalysed by phosphoglycolate phosphatase: ABB07_21035.
* Glycolate + Oxygen <=> Glyoxylate + Hydrogen peroxide (R00475, EC 1.1.3.15). Catalysed by glycolate dehydrogenase FAD-linked subunit: ABB07_23345.
* Hydrogen peroxide <=> Oxygen. 2 Hydrogen peroxide <=> Oxygen + 2 H2O (R00009, EC 1.11.1.6). Catalysed by catalase: ABB07_07490, ABB07_13080.
* Glyoxylate + L-Glutamate <=> 2-Oxoglutarate + Glycine. Glycine + 2-Oxoglutarate <=> Glyoxylate + L-Glutamate (R00372, EC 2.6.1.-). Catalysed by 2-aminoadipate transaminase: ABB07_16730.
* Glycine <=> L-Serine. 5,10-Methylenetetrahydrofolate + Glycine + H2O <=> Tetrahydrofolate + L-Serine (R00945, EC 2.1.2.1). Catalysed by glycine hydroxymethyltransferase: ABB07_11765, ABB07_12350, ABB07_14700, ABB07_36390.
* Glycine <=> Ammonia. Glycine + Tetrahydrofolate + NAD+ <=> 5,10-Methylenetetrahydrofolate + Ammonia + CO2 + NADH + H+ (R01221, EC 1.4.1.27). Catalysed by glycine cleavage system P protein (glycine dehydrogenase): ABB07_31960; dihydrolipoyl dehydrogenase: ABB07_07965, ABB07_27450; glycine cleavage system T protein (aminomethyltransferase): ABB07_11755; glycine cleavage system H protein: ABB07_11760.
* Demethylmenaquinol <=> Menaquinol. Demethylmenaquinol + S-Adenosyl-L-methionine <=> Menaquinol + S-Adenosyl-L-homocysteine (R09736, EC 2.1.1.163). Catalysed by demethylmenaquinone methyltransferase / 2-methoxy-6-polyprenyl-1,4-benzoquinol methylase: ABB07_16170.
* 4-Hydroxybenzoate + all-trans-Polyprenyl diphosphate <=> 4-Hydroxy-3-polyprenylbenzoate. all-trans-Polyprenyl diphosphate + 4-Hydroxybenzoate <=> 4-Hydroxy-3-polyprenylbenzoate + Diphosphate (R05000, EC 2.5.1.39). Catalysed by 4-hydroxybenzoate polyprenyltransferase: ubiA (ABB07_16310).
* 4-Hydroxy-3-polyprenylbenzoate <=> 2-Polyprenylphenol. 2-Polyprenylphenol + CO2 <=> 4-Hydroxy-3-polyprenylbenzoate (R04985, EC 4.1.1.98). Catalysed by 4-hydroxy-3-polyprenylbenzoate decarboxylase: ABB07_16315; flavin prenyltransferase: ABB07_02025, ABB07_16300.
* 2-Methoxy-6-all-trans-polyprenyl-1,4-benzoquinol <=> 5-Methoxy-2-methyl-3-(all-trans-polyprenyl)benzene-1,4-diol. S-Adenosyl-L-methionine + 2-Methoxy-6-all-trans-polyprenyl-1,4-benzoquinol <=> S-Adenosyl-L-homocysteine + 5-Methoxy-2-methyl-3-(all-trans-polyprenyl)benzene-1,4-diol (R09737, EC 2.1.1.201). Catalysed by demethylmenaquinone methyltransferase / 2-methoxy-6-polyprenyl-1,4-benzoquinol methylase: ABB07_16170.
* D-Fructose 6-phosphate <=> D-Mannose 6-phosphate. D-Mannose 6-phosphate <=> D-Fructose 6-phosphate (R00772, EC 5.3.1.8). Catalysed by mannose-6-phosphate isomerase: ABB07_22815.
* D-Mannose 6-phosphate <=> D-Mannose 1-phosphate (R01818, EC 5.4.2.8). Catalysed by phosphomannomutase: ABB07_14365, manB (ABB07_22805); mannose-1-phosphate guanylyltransferase / phosphomannomutase: ABB07_31910.
* D-Mannose 1-phosphate <=> GDP-mannose. GTP + D-Mannose 1-phosphate <=> Diphosphate + GDP-mannose (R00885, EC 2.7.7.13). Catalysed by mannose-1-phosphate guanylyltransferase: ABB07_15400, ABB07_22750; mannose-1-phosphate guanylyltransferase / phosphomannomutase: ABB07_31910.
* L-Galactose <=> L-Galactono-1,4-lactone. L-Galactose + NAD+ <=> L-Galactono-1,4-lactone + NADH + H+ (R07675, EC 1.1.1.122). Catalysed by D-threo-aldose 1-dehydrogenase: ABB07_03925.
* Anthranilate <=> Anthraniloyl-CoA. ATP + Anthranilate + CoA <=> AMP + Diphosphate + Anthraniloyl-CoA (R00982, EC 6.2.1.32). Catalysed by 2-aminobenzoate-CoA ligase: ABB07_08505.
* Anthraniloyl-CoA <=> 2-Methylquinolin-4-ol. Anthraniloyl-CoA + 2 Malonyl-CoA <=> 2-Methylquinolin-4-ol + 3 CO2 + 3 CoA (R12049, EC 2.3.1.-). Catalysed by acyl carrier protein: ABB07_09505, ABB07_26375, ABB07_32285.
* Indoleglycerol phosphate <=> Indole. Indoleglycerol phosphate <=> Indole + D-Glyceraldehyde 3-phosphate (R02340, EC 4.2.1.20). Catalysed by tryptophan synthase alpha chain: ABB07_28180; tryptophan synthase beta chain: ABB07_28175.
* L-Methionine <=> S-Adenosyl-L-methionine. Orthophosphate + Diphosphate + S-Adenosyl-L-methionine <=> ATP + L-Methionine + H2O (R00177, EC 2.5.1.6). Catalysed by S-adenosylmethionine synthetase: ABB07_31430.
* L-4-Hydroxyphenylglycine + L-Arginine + L-Serine <=> Nocardicin G. 5 ATP + 3 L-4-Hydroxyphenylglycine + L-Arginine + L-Serine + H2O <=> 5 AMP + 5 Diphosphate + Nocardicin G + L-4-Hydroxyphenylglycyl-L-arginine (R10880). Catalysed by MbtH protein: ABB07_24035, ABB07_39025, ABB07_39100.
* O-Phospho-L-serine <=> N-[(2S)-2-Amino-2-carboxyethyl]-L-glutamate. O-Phospho-L-serine + L-Glutamate <=> N-[(2S)-2-Amino-2-carboxyethyl]-L-glutamate + Orthophosphate (R11705, EC 2.5.1.140). Catalysed by N-(2-amino-2-carboxyethyl)-L-glutamate synthase: ABB07_37270.
* Phosphoenolpyruvate <=> 3-Phosphonopyruvate (R00661, EC 5.4.2.9). Catalysed by phosphoenolpyruvate phosphomutase: ABB07_09595.
* 6-Deoxydihydrokalafungin <=> Dihydrokalafungin. 6-Deoxydihydrokalafungin + Reduced FMN + Oxygen <=> Dihydrokalafungin + FMN + H2O (R09314, EC 1.14.14.-). Catalysed by two-component flavin-dependent monooxygenase: ABB07_36155, ABB07_39650.
* Reduced FMN + NAD+ <=> FMN + NADH + H+ (R05705, EC 1.5.1.-). Catalysed by flavin reductase ActVB: ABB07_27365.
* 2-Hydroxy-5-methyl-1-naphthoate <=> 2,7-Dihydroxy-5-methyl-1-naphthoate. 2-Hydroxy-5-methyl-1-naphthoate + 2 Reduced ferredoxin + 2 H+ + Oxygen <=> 2,7-Dihydroxy-5-methyl-1-naphthoate + 2 Oxidized ferredoxin + H2O (R10796, EC 1.14.15.31). Catalysed by 2-hydroxy-5-methyl-1-naphthoate 7-hydroxylase: ABB07_00370.
* Fe-coproporphyrin III <=> Heme. Fe-coproporphyrin III + 2 Hydrogen peroxide <=> Heme + 2 CO2 + 4 H2O (R11522, EC 1.3.98.5). Catalysed by hydrogen peroxide-dependent heme synthase: ABB07_08250.
* L-Arogenate <=> L-Phenylalanine. L-Arogenate <=> L-Phenylalanine + H2O + CO2 (R00691, EC 4.2.1.51). Catalysed by prephenate dehydratase: ABB07_19430.
* 3-Dehydroshikimate <=> 3,4-Dihydroxybenzoate. 3-Dehydroshikimate <=> 3,4-Dihydroxybenzoate + H2O (R01627, EC 4.2.1.118). Catalysed by 3-dehydroshikimate dehydratase: ABB07_05430.
* trans,trans-Farnesyl diphosphate <=> di-trans,poly-cis-Undecaprenyl diphosphate. trans,trans-Farnesyl diphosphate + 8 Isopentenyl diphosphate <=> di-trans,poly-cis-Undecaprenyl diphosphate + 8 Diphosphate (R06447, EC 2.5.1.31). Catalysed by undecaprenyl diphosphate synthase: ABB07_25710.
* trans,trans-Farnesyl diphosphate <=> (1E,4S,5E,7R)-Germacra-1(10),5-dien-11-ol. trans,trans-Farnesyl diphosphate + H2O <=> (1E,4S,5E,7R)-Germacra-1(10),5-dien-11-ol + Diphosphate (R07647, EC 4.2.3.22). Catalysed by germacradienol/geosmin synthase: ABB07_08020.
* (1E,4S,5E,7R)-Germacra-1(10),5-dien-11-ol <=> Geosmin. (1E,4S,5E,7R)-Germacra-1(10),5-dien-11-ol + H2O <=> Geosmin + Acetone (R09487, EC 4.1.99.16). Catalysed by germacradienol/geosmin synthase: ABB07_08020.
* trans,trans-Farnesyl diphosphate <=> (+)-epi-Isozizaene. trans,trans-Farnesyl diphosphate <=> (+)-epi-Isozizaene + Diphosphate (R07830, EC 4.2.3.37). Catalysed by epi-isozizaene synthase: ABB07_12995.
* Links (+)-epi-Isozizaene and (5S)-Albaflavenol. (+)-epi-Isozizaene + 2 Reduced [2Fe-2S] ferredoxin + 2 H+ + Oxygen <=> (5S)-Albaflavenol + 2 Oxidized [2Fe-2S] ferredoxin + H2O (R08851, EC 1.14.15.39). Catalysed by epi-isozizaene 5-monooxygenase / beta-farnesene synthase: ABB07_12990.
* Links (5S)-Albaflavenol and Albaflavenone. (5S)-Albaflavenol + 2 Reduced [2Fe-2S] ferredoxin + 2 H+ + Oxygen <=> Albaflavenone + 2 Oxidized [2Fe-2S] ferredoxin + 2 H2O (R08852, EC 1.14.15.39). Catalysed by epi-isozizaene 5-monooxygenase / beta-farnesene synthase: ABB07_12990.
* Links (+)-epi-Isozizaene and (5R)-Albaflavenol. (+)-epi-Isozizaene + 2 Reduced [2Fe-2S] ferredoxin + 2 H+ + Oxygen <=> (5R)-Albaflavenol + 2 Oxidized [2Fe-2S] ferredoxin + H2O (R08853, EC 1.14.15.39). Catalysed by epi-isozizaene 5-monooxygenase / beta-farnesene synthase: ABB07_12990.
* Links (5R)-Albaflavenol and Albaflavenone. (5R)-Albaflavenol + 2 Reduced [2Fe-2S] ferredoxin + 2 H+ + Oxygen <=> Albaflavenone + 2 Oxidized [2Fe-2S] ferredoxin + 2 H2O (R08854, EC 1.14.15.39). Catalysed by epi-isozizaene 5-monooxygenase / beta-farnesene synthase: ABB07_12990.
* trans,trans-Farnesyl diphosphate <=> beta-Farnesene. trans,trans-Farnesyl diphosphate <=> beta-Farnesene + Diphosphate (R08695, EC 4.2.3.47). Catalysed by epi-isozizaene 5-monooxygenase / beta-farnesene synthase: ABB07_12990.
* Acyl-carrier protein + Malonyl-CoA <=> Malonyl-[acyl-carrier protein]. Malonyl-CoA + Acyl-carrier protein <=> CoA + Malonyl-[acyl-carrier protein] (R01626, EC 2.3.1.39). Catalysed by [acyl-carrier-protein] S-malonyltransferase: ABB07_26385.
* Ultra-long-chain mono-unsaturated trans-2-enoyl-[acyl-carrier protein] <=> Ultra-long-chain mono-unsaturated acyl-[acyl-carrier protein]. Ultra-long-chain mono-unsaturated acyl-[acyl-carrier protein] + NAD+ <=> Ultra-long-chain mono-unsaturated trans-2-enoyl-[acyl-carrier protein] + NADH + H+ (R13269, EC 1.3.1.118). Catalysed by meromycolic acid enoyl-[acyl-carrier protein] reductase: ABB07_29475.
* Ultra-long-chain di-unsaturated trans-2-enoyl-[acyl-carrier protein] <=> Ultra-long-chain di-unsaturated acyl-[acyl-carrier protein]. Ultra-long-chain di-unsaturated acyl-[acyl-carrier protein] + NAD+ <=> Ultra-long-chain di-unsaturated trans-2-enoyl-[acyl-carrier protein] + NADH + H+ (R13273, EC 1.3.1.118). Catalysed by meromycolic acid enoyl-[acyl-carrier protein] reductase: ABB07_29475.
* Propanoyl-CoA + Malonyl-CoA <=> 3,5,7,9,11,13,15,17,19-Nonaoxo-henicosanoyl-[acp]. Propanoyl-CoA + 9 Malonyl-CoA + Acyl-carrier protein <=> 3,5,7,9,11,13,15,17,19-Nonaoxo-henicosanoyl-[acp] + 9 CO2 + 9 CoA (R06644, EC 2.3.1.-). Catalysed by minimal PKS ketosynthase (KS/KS alpha): ABB07_18375; minimal PKS chain-length factor (CLF/KS beta): ABB07_18370; minimal PKS acyl carrier protein: ABB07_18365.
* 7,9,12-Decaketide intermediate 4 <=> 7,9,12-Decaketide intermediate 5. 7,9,12-Decaketide intermediate 4 + NADPH + H+ <=> 7,9,12-Decaketide intermediate 5 + NADP+ (R09264, EC 1.1.1.-). Catalysed by ketoreductase: ABB07_18360.
* Acetyl-CoA <=> Malonyl-CoA. ATP + Acetyl-CoA + HCO3- <=> ADP + Orthophosphate + Malonyl-CoA (R00742, EC 6.4.1.2). Catalysed by acetyl-CoA/propionyl-CoA/long-chain acyl-CoA carboxylase, biotin carboxylase, biotin carboxyl carrier protein: ABB07_14335, ABB07_18340.
* Acetaldehyde <=> Acetate. Acetaldehyde + NAD+ + H2O <=> Acetate + NADH + H+ (R00710, EC 1.2.1.3). Catalysed by aldehyde dehydrogenase (NAD+): ABB07_14390, ABB07_17185, ABB07_26725, ABB07_30080, ABB07_34795, ABB07_37995.
* Acetate <=> Acetyl-CoA. ATP + Acetate + CoA <=> AMP + Diphosphate + Acetyl-CoA (R00235, EC 6.2.1.1). Catalysed by acetyl-CoA synthetase: ABB07_07515, ABB07_17385.
* Propanoyl-CoA + Acetyl-CoA <=> 2-Methylacetoacetyl-CoA. Propanoyl-CoA + Acetyl-CoA <=> CoA + 2-Methylacetoacetyl-CoA (R00927, EC 2.3.1.16). Catalysed by acetyl-CoA acyltransferase: ABB07_26640, ABB07_34040, ABB07_08305, ABB07_32225.
* cis-beta-D-Glucosyl-2-hydroxycinnamate <=> cis-2-Hydroxycinnamate. cis-beta-D-Glucosyl-2-hydroxycinnamate + H2O <=> cis-2-Hydroxycinnamate + D-Glucose (R04998, EC 3.2.1.21). Catalysed by beta-glucosidase: ABB07_10565, ABB07_11400, ABB07_26340; beta-glucosidase: ABB07_05535, ABB07_23940, ABB07_25615.
* Acetaldehyde <=> Acetate. Acetaldehyde + NADP+ + H2O <=> Acetate + NADPH + H+ (R00711, EC 1.2.1.-). Catalysed by aldehyde dehydrogenase: ABB07_32860.
* Malonyl-CoA <=> Dodecanoyl-[acyl-carrier protein]. Malonyl-CoA + Acetyl-CoA <=> Dodecanoyl-[acyl-carrier protein] (R11671). Catalysed by 3-oxoacyl-[acyl-carrier protein] reductase: ABB07_00210, ABB07_10120, ABB07_15195, ABB07_24045, ABB07_29355, ABB07_29470, ABB07_32135, ABB07_32445, ABB07_34030, ABB07_38880; [acyl-carrier-protein] S-malonyltransferase: ABB07_26385.
* Octaketide bicyclic intermediate <=> (R)-Chiral alcohol. Octaketide bicyclic intermediate + NADPH + H+ <=> (R)-Chiral alcohol + NADP+ (R09309, EC 1.1.1.-). Catalysed by ketoreductase RED2: ABB07_00385.
* (R)-Chiral alcohol <=> (R)-Hemiketal (R09310). Catalysed by ketoreductase RED2: ABB07_00385.
* L-Aspartate <=> Oxaloacetate. L-Aspartate + 2-Oxoglutarate <=> Oxaloacetate + L-Glutamate (R00355, EC 2.6.1.1). Catalysed by aspartate aminotransferase: ABB07_15765.
* Phosphoenolpyruvate + Glycerone <=> Pyruvate + Glycerone phosphate (R01012, EC 2.7.1.121). Catalysed by phosphoenolpyruvate---glycerone phosphotransferase subunit DhaK: ABB07_34370.
* Glycerone phosphate <=> sn-Glycerol 1-phosphate. sn-Glycerol 1-phosphate + NAD+ <=> Glycerone phosphate + NADH + H+ (R05679, EC 1.1.1.261). Catalysed by glycerol-1-phosphate dehydrogenase [NAD(P)+]: ABB07_04980.
* Glycerone phosphate <=> sn-Glycerol 1-phosphate. sn-Glycerol 1-phosphate + NADP+ <=> Glycerone phosphate + NADPH + H+ (R05680, EC 1.1.1.261). Catalysed by glycerol-1-phosphate dehydrogenase [NAD(P)+]: ABB07_04980.
* Pyruvate <=> Phosphoenolpyruvate. ATP + Pyruvate + H2O <=> AMP + Phosphoenolpyruvate + Orthophosphate (R00199, EC 2.7.9.2). Catalysed by pyruvate, water dikinase: ABB07_37420.
* Pyruvate <=> Phosphoenolpyruvate. ATP + Pyruvate <=> ADP + Phosphoenolpyruvate (R00200, EC 2.7.1.40). Catalysed by pyruvate kinase: ABB07_12050, ABB07_28305.
* Pyruvate <=> Acetyl-CoA. Pyruvate + CoA + NAD+ <=> Acetyl-CoA + CO2 + NADH + H+ (R00209, EC 1.2.1.104). Catalysed by pyruvate dehydrogenase E1 component: ABB07_26455, ABB07_27435; dihydrolipoyl dehydrogenase: ABB07_07965, ABB07_27450.
* Pyruvate <=> Acetyl-CoA. 2 Reduced ferredoxin + Acetyl-CoA + CO2 + 2 H+ <=> 2 Oxidized ferredoxin + Pyruvate + CoA (R01196, EC 1.2.7.11). Catalysed by 2-oxoglutarate/2-oxoacid ferredoxin oxidoreductase subunit alpha: ABB07_15950.
* Oxaloacetate <=> Phosphoenolpyruvate. GTP + Oxaloacetate <=> GDP + Phosphoenolpyruvate + CO2 (R00431, EC 4.1.1.32). Catalysed by phosphoenolpyruvate carboxykinase (GTP): ABB07_14095.
* Oxaloacetate <=> Phosphoenolpyruvate. ITP + Oxaloacetate <=> IDP + Phosphoenolpyruvate + CO2 (R00726, EC 4.1.1.32). Catalysed by phosphoenolpyruvate carboxykinase (GTP): ABB07_14095.
* 4-Coumarate <=> 4-Hydroxystyrene. 4-Coumarate <=> 4-Hydroxystyrene + CO2 (R02952, EC 4.1.1.102). Catalysed by flavin prenyltransferase: ABB07_02025, ABB07_16300.
* Sinapyl alcohol <=> Syringyl lignin (R03919, EC 1.11.1.21). Catalysed by catalase-peroxidase: ABB07_02200, ABB07_04155.
* Dopamine <=> 3,4-Dihydroxyphenylacetaldehyde. Dopamine + H2O + Oxygen <=> 3,4-Dihydroxyphenylacetaldehyde + Ammonia + Hydrogen peroxide (R04300, EC 1.4.3.21, 1.4.3.4). Catalysed by monoamine oxidase: ABB07_37305; primary-amine oxidase: ABB07_07940.
* L-Tyrosine <=> 3,4-Dihydroxy-L-phenylalanine. L-Tyrosine + Oxygen <=> 3,4-Dihydroxy-L-phenylalanine + H2O (R00731, EC 1.14.18.1). Catalysed by tyrosinase: ABB07_24575, ABB07_34930.
* L-Tyrosine <=> 3-(4-Hydroxyphenyl)pyruvate. L-Tyrosine + 2-Oxoglutarate <=> 3-(4-Hydroxyphenyl)pyruvate + L-Glutamate (R00734, EC 2.6.1.1, 2.6.1.9). Catalysed by aspartate aminotransferase: ABB07_15765; histidinol-phosphate aminotransferase: ABB07_19340, ABB07_28090, ABB07_29205, ABB07_33750.
* Tyramine <=> Dopamine. Tyramine + Oxygen + NADH + H+ <=> Dopamine + NAD+ + H2O (R02383, EC 1.14.18.1). Catalysed by tyrosinase: ABB07_24575, ABB07_34930.
* Coniferyl alcohol <=> Guaiacyl lignin (R02596, EC 1.11.1.21). Catalysed by catalase-peroxidase: ABB07_02200, ABB07_04155.
* 4-Coumaryl alcohol <=> p-Hydroxyphenyl lignin (R04007, EC 1.11.1.21). Catalysed by catalase-peroxidase: ABB07_02200, ABB07_04155.
* Isopentenyl diphosphate + Geranyl diphosphate <=> 2-cis,6-trans-Farnesyl diphosphate. Geranyl diphosphate + Isopentenyl diphosphate <=> 2-cis,6-trans-Farnesyl diphosphate + Diphosphate (R08528, EC 2.5.1.68). Catalysed by short-chain Z-isoprenyl diphosphate synthase: ABB07_13905.
* Dimethylallyl diphosphate <=> tRNA containing 6-isopentenyladenosine. Dimethylallyl diphosphate + tRNA adenine <=> Diphosphate + tRNA containing 6-isopentenyladenosine (R01122, EC 2.5.1.75). Catalysed by tRNA dimethylallyltransferase: ABB07_09945.
* Dimethylallyl diphosphate <=> 1-Hydroxy-2-methyl-2-butenyl 4-diphosphate. Dimethylallyl diphosphate + 2 Oxidized ferredoxin + H2O <=> 1-Hydroxy-2-methyl-2-butenyl 4-diphosphate + 2 Reduced ferredoxin + 2 H+ (R08210, EC 1.17.7.4). Catalysed by 4-hydroxy-3-methylbut-2-en-1-yl diphosphate reductase: ABB07_13785.
* Chorismate <=> 3-[(1-Carboxyvinyl)oxy]benzoate. Chorismate <=> 3-[(1-Carboxyvinyl)oxy]benzoate + H2O (R10666, EC 4.2.1.151). Catalysed by chorismate dehydratase: ABB07_16205.
* 3-[(1-Carboxyvinyl)oxy]benzoate <=> 6-Amino-6-deoxyfutalosine. S-Adenosyl-L-methionine + 3-[(1-Carboxyvinyl)oxy]benzoate + H2O <=> 6-Amino-6-deoxyfutalosine + L-Methionine + HCO3- (R10667, EC 2.5.1.120). Catalysed by aminodeoxyfutalosine synthase: ABB07_16290.
* Dehypoxanthine futalosine <=> Cyclic dehypoxanthine futalosine. Dehypoxanthine futalosine + S-Adenosyl-L-methionine <=> Cyclic dehypoxanthine futalosine + 5'-Deoxyadenosine + L-Methionine (R08588, EC 1.21.98.1). Catalysed by cyclic dehypoxanthinyl futalosine synthase: ABB07_16185.
* Cyclic dehypoxanthine futalosine <=> 1,4-Dihydroxy-6-naphthoate. Cyclic dehypoxanthine futalosine <=> 1,4-Dihydroxy-6-naphthoate + Glycerone (R08589, EC 4.1.99.29). Catalysed by 5,8-dihydroxy-2-naphthoate synthase: ABB07_21050.
* Menaquinone <=> Menaquinol. Menaquinone + H+ + NADH <=> Menaquinol + NAD+ (R02964, EC 1.6.5.2). Catalysed by NAD(P)H dehydrogenase (quinone): ABB07_00520; NAD(P)H dehydrogenase (quinone): ABB07_11125; NAD(P)H dehydrogenase (quinone): ABB07_15965.
* 6-Amino-6-deoxyfutalosine <=> Futalosine. 6-Amino-6-deoxyfutalosine + H2O <=> Futalosine + Ammonia (R10695, EC 3.5.4.40). Catalysed by aminodeoxyfutalosine deaminase: ABB07_10655.
* Futalosine <=> Dehypoxanthine futalosine. Futalosine + H2O <=> Dehypoxanthine futalosine + Hypoxanthine (R08587, EC 3.2.2.26). Catalysed by futalosine hydrolase: ABB07_21055.
* (2S,3S)-2,3-Dihydro-2,3-dihydroxybenzoate <=> 2,3-Dihydroxybenzoate. (2S,3S)-2,3-Dihydro-2,3-dihydroxybenzoate + NAD+ <=> 2,3-Dihydroxybenzoate + NADH + H+ (R01505, EC 1.3.1.28). Catalysed by 2,3-dihydro-2,3-dihydroxybenzoate dehydrogenase: ABB07_25530.
* 2,3-Dihydroxybenzoate <=> Enterochelin. 6 ATP + 3 2,3-Dihydroxybenzoate + 3 L-Serine <=> Enterochelin + 6 AMP + 6 Diphosphate (R07644, EC 6.3.2.14). Catalysed by enterobactin synthetase component D / holo-[acyl-carrier protein] synthase: ABB07_05330, ABB07_15185; L-serine---[L-seryl-carrier protein] ligase: ABB07_24030.
* Phylloquinol <=> Phylloquinone. Phylloquinone + NADH + H+ <=> Phylloquinol + NAD+ (R03816, EC 1.6.5.2). Catalysed by NAD(P)H dehydrogenase (quinone): ABB07_00520; NAD(P)H dehydrogenase (quinone): ABB07_11125; NAD(P)H dehydrogenase (quinone): ABB07_15965.
* L-Valine <=> 3-Methyl-2-oxobutanoic acid. L-Valine + Pyruvate <=> 3-Methyl-2-oxobutanoic acid + L-Alanine (R01215, EC 2.6.1.66). Catalysed by valine--pyruvate aminotransferase: ABB07_39605; alanine-synthesizing transaminase: ABB07_07335, ABB07_14085.
* L-Valine <=> 3-Methyl-2-oxobutanoic acid. L-Valine + H2O + NAD+ <=> 3-Methyl-2-oxobutanoic acid + Ammonia + NADH + H+ (R01434, EC 1.4.1.23). Catalysed by valine dehydrogenase (NAD+): ABB07_19945.
* 2-Oxoglutarate <=> Succinyl-CoA. 2 Reduced ferredoxin + Succinyl-CoA + CO2 + 2 H+ <=> 2 Oxidized ferredoxin + 2-Oxoglutarate + CoA (R01197, EC 1.2.7.11, 1.2.7.3). Catalysed by 2-oxoglutarate/2-oxoacid ferredoxin oxidoreductase subunit alpha: ABB07_15950.
* 2-Oxoglutarate <=> Succinyl-CoA. 2-Oxoglutarate + CoA + NAD+ <=> Succinyl-CoA + CO2 + NADH + H+ (R08549, EC 1.2.1.105). Catalysed by dihydrolipoyl dehydrogenase: ABB07_07965, ABB07_27450; multifunctional 2-oxoglutarate metabolism enzyme: kgd (ABB07_12750).
* L-Glutamate <=> 2-Oxoglutarate. 2 L-Glutamate + NADP+ <=> L-Glutamine + 2-Oxoglutarate + NADPH + H+ (R00114, EC 1.4.1.13). Catalysed by glutamate synthase (NADPH) large chain: ABB07_28235; glutamate synthase (NADPH) small chain: gltD (ABB07_28240), gltD (ABB07_28550).
* L-Glutamate <=> L-Glutamyl 5-phosphate. ATP + L-Glutamate <=> ADP + L-Glutamyl 5-phosphate (R00239, EC 2.7.2.11). Catalysed by glutamate 5-kinase: ABB07_25220.
* L-Glutamate <=> N-Acetyl-L-glutamate. Acetyl-CoA + L-Glutamate <=> CoA + N-Acetyl-L-glutamate (R00259, EC 2.3.1.1). Catalysed by amino-acid N-acetyltransferase: ABB07_16990; glutamate N-acetyltransferase / amino-acid N-acetyltransferase: ABB07_30795, ABB07_39075.
* N-Acetyl-L-glutamate <=> N-Acetyl-L-glutamate 5-phosphate. ATP + N-Acetyl-L-glutamate <=> ADP + N-Acetyl-L-glutamate 5-phosphate (R02649, EC 2.7.2.8). Catalysed by acetylglutamate kinase: ABB07_30800, ABB07_39020, ABB07_39070.
* L-Glutamate + L-Aspartate 4-semialdehyde <=> 2-Oxoglutarate + L-2,4-Diaminobutanoate (R06977, EC 2.6.1.76). Catalysed by diaminobutyrate-2-oxoglutarate transaminase: ABB07_09910, ABB07_29165, ABB07_33955.
* Links L-2,4-Diaminobutanoate and 1,3-Diaminopropane. L-2,4-Diaminobutanoate <=> 1,3-Diaminopropane + CO2 (R07650, EC 4.1.1.86). Catalysed by L-2,4-diaminobutyrate decarboxylase: ABB07_28295.
* Uroporphyrinogen I <=> Coproporphyrinogen I. Uroporphyrinogen I <=> Coproporphyrinogen I + 4 CO2 (R04972, EC 4.1.1.37). Catalysed by uroporphyrinogen decarboxylase: ABB07_08280.
* Coproporphyrinogen III <=> Coproporphyrin III. Coproporphyrinogen III + 3 Oxygen <=> Coproporphyrin III + 3 Hydrogen peroxide (R04178, EC 1.3.3.15). Catalysed by protoporphyrinogen/coproporphyrinogen III oxidase: ABB07_08255.
* Protoporphyrin <=> Magnesium protoporphyrin. ATP + Protoporphyrin + Magnesium cation + H2O <=> ADP + Orthophosphate + Magnesium protoporphyrin + 2 H+ (R03877, EC 6.6.1.1). Catalysed by magnesium chelatase subunit D: ABB07_29255.
* Heme <=> Heme O. Heme + H2O + trans,trans-Farnesyl diphosphate <=> Heme O + Diphosphate (R07411, EC 2.5.1.141). Catalysed by heme o synthase: ABB07_28840.
* Heme O <=> Heme A. Heme O + H2O + 2 Acceptor <=> Heme A + 2 Reduced acceptor (R07412, EC 1.17.99.9). Catalysed by heme a synthase: ABB07_28860.
* Heme <=> Biliverdin. Heme + 6 Reduced ferredoxin + 3 Oxygen + 6 H+ <=> Biliverdin + Fe2+ + CO + 6 Oxidized ferredoxin + 3 H2O (R11579, EC 1.14.15.20). Catalysed by heme oxygenase (biliverdin-producing, ferredoxin): ABB07_26990.
* 3-Phospho-D-glycerate <=> 3-Phospho-D-glyceroyl phosphate. ATP + 3-Phospho-D-glycerate <=> ADP + 3-Phospho-D-glyceroyl phosphate (R01512, EC 2.7.2.3). Catalysed by phosphoglycerate kinase: ABB07_09550, pgk (ABB07_28730).
* 3-Phospho-D-glycerate <=> 3-Phosphonooxypyruvate. 3-Phospho-D-glycerate + NAD+ <=> 3-Phosphonooxypyruvate + NADH + H+ (R01513, EC 1.1.1.95). Catalysed by D-3-phosphoglycerate dehydrogenase / 2-oxoglutarate reductase: ABB07_11515.
* L-Serine <=> Pyruvate. L-Serine <=> Pyruvate + Ammonia (R00220, EC 4.3.1.17, 4.3.1.19). Catalysed by L-serine dehydratase: ABB07_11770; threonine dehydratase: ABB07_14195.
* L-Serine <=> O-Phospho-L-serine. O-Phospho-L-serine + H2O <=> L-Serine + Orthophosphate (R00582, EC 3.1.3.3). Catalysed by phosphoserine phosphatase: ABB07_19265, ABB07_29505.
* O-Phospho-L-serine <=> 3-Phosphonooxypyruvate. O-Phospho-L-serine + 2-Oxoglutarate <=> 3-Phosphonooxypyruvate + L-Glutamate (R04173, EC 2.6.1.52). Catalysed by phosphoserine aminotransferase: ABB07_21175.
* L-Serine <=> L-Cysteine. L-Serine + Hydrogen sulfide <=> L-Cysteine + H2O (R00891, EC 4.2.1.22). Catalysed by cystathionine beta-synthase: ABB07_22495.
* L-Serine <=> L-Cystathionine. L-Serine + L-Homocysteine <=> L-Cystathionine + H2O (R01290, EC 4.2.1.22). Catalysed by cystathionine beta-synthase: ABB07_22495.
* L-Cystathionine <=> L-Cysteine. L-Cystathionine + H2O <=> L-Cysteine + Ammonia + 2-Oxobutanoate (R01001, EC 4.4.1.1). Catalysed by cystathionine gamma-lyase: ABB07_19285.
* L-Cystathionine <=> L-Homocysteine. L-Cystathionine + H2O <=> L-Homocysteine + Ammonia + Pyruvate (R01286, EC 4.4.1.13). Catalysed by cysteine-S-conjugate beta-lyase: ABB07_02675.
* L-Homocysteine <=> L-Methionine. 5-Methyltetrahydrofolate + L-Homocysteine <=> Tetrahydrofolate + L-Methionine (R00946, EC 2.1.1.13). Catalysed by 5-methyltetrahydrofolate--homocysteine methyltransferase: ABB07_30370.
* 2-(2'-Methylthio)ethylmalic acid <=> 3-(2'-Methylthio)ethylmalic acid (R08620, EC 4.2.1.170). Catalysed by 3-isopropylmalate/(R)-2-methylmalate dehydratase large subunit: ABB07_11260.
* 2-Oxo-5-methylthiopentanoic acid <=> Homomethionine. 2-Oxo-5-methylthiopentanoic acid + L-Amino acid <=> Homomethionine + 2-Oxo acid (R08622, EC 2.6.1.-). Catalysed by branched-chain amino acid aminotransferase: ABB07_11465, ABB07_31035.
* L-Homocysteine <=> L-Methionine. S-Methyl-L-methionine + L-Homocysteine <=> 2 L-Methionine (R11063, EC 2.1.1.10). Catalysed by homocysteine S-methyltransferase: ABB07_07765.
* D-Glycerate <=> 2-Phospho-D-glycerate. D-Glycerate + ATP <=> 2-Phospho-D-glycerate + ADP (R08572, EC 2.7.1.165). Catalysed by glycerate 2-kinase: ABB07_06480.
* 2-Phospho-D-glycerate <=> Phosphoenolpyruvate. 2-Phospho-D-glycerate <=> Phosphoenolpyruvate + H2O (R00658, EC 4.2.1.11). Catalysed by enolase 1/2/3: eno (ABB07_22370).
* 2-Phospho-D-glycerate <=> 3-Phospho-D-glycerate (R01518, EC 5.4.2.11). Catalysed by 2,3-bisphosphoglycerate-dependent phosphoglycerate mutase: ABB07_20630.
* Ammonia <=> L-Glutamine. L-Glutamine + H2O <=> L-Glutamate + Ammonia (R00256, EC 3.5.1.2, 6.3.5.5). Catalysed by glutaminase: ABB07_34200; carbamoyl-phosphate synthase large subunit: carB; carbamoyl-phosphate synthase small subunit: ABB07_31390; phosphoribosylformylglycinamidine synthase subunit PurQ / glutaminase: ABB07_19900.
* Acarbose <=> Acarbose 7IV-phosphate. ATP + Acarbose <=> ADP + Acarbose 7IV-phosphate (R11184, EC 2.7.1.187). Catalysed by acarbose 7IV-phosphotransferase: ABB07_05070.
* L-Proline <=> (S)-1-Pyrroline-5-carboxylate. L-Proline + NAD+ <=> (S)-1-Pyrroline-5-carboxylate + NADH + H+ (R01248, EC 1.5.1.2). Catalysed by pyrroline-5-carboxylate reductase: ABB07_16835.
* L-Proline <=> (S)-1-Pyrroline-5-carboxylate. L-Proline + NADP+ <=> (S)-1-Pyrroline-5-carboxylate + NADPH + H+ (R01251, EC 1.5.1.2). Catalysed by pyrroline-5-carboxylate reductase: ABB07_16835.
* L-Proline <=> (S)-1-Pyrroline-5-carboxylate. L-Proline + Quinone <=> (S)-1-Pyrroline-5-carboxylate + Hydroquinone (R01253, EC 1.5.5.2). Catalysed by proline dehydrogenase: ABB07_11495.
* ATP + Glycerol <=> ADP + sn-Glycerol 3-phosphate (R00847, EC 2.7.1.30). Catalysed by glycerol kinase: glpK (ABB07_30355), glpK (ABB07_31835), glpK (ABB07_35260).
* Links sn-Glycerol 3-phosphate and Glycerol. sn-Glycerol 3-phosphate + H2O <=> Glycerol + Orthophosphate (R00841, EC 3.1.3.21). Catalysed by glycerol-1-phosphatase: ABB07_29605.
* Links D-Glyceraldehyde and D-Glycerate. D-Glyceraldehyde + NAD+ + H2O <=> D-Glycerate + NADH + H+ (R01752, EC 1.2.1.3). Catalysed by aldehyde dehydrogenase (NAD+): ABB07_14390, ABB07_17185, ABB07_26725, ABB07_30080, ABB07_34795, ABB07_37995.
* CDP-diacylglycerol <=> Phosphatidylserine. CDP-diacylglycerol + L-Serine <=> CMP + Phosphatidylserine (R01800, EC 2.7.8.8). Catalysed by CDP-diacylglycerol---serine O-phosphatidyltransferase: ABB07_06475.
* Phosphatidylserine <=> Phosphatidylethanolamine. Phosphatidylserine <=> Phosphatidylethanolamine + CO2 (R02055, EC 4.1.1.65). Catalysed by phosphatidylserine decarboxylase: ABB07_06470.
* Phosphatidate <=> CDP-diacylglycerol. CTP + Phosphatidate <=> Diphosphate + CDP-diacylglycerol (R01799, EC 2.7.7.41). Catalysed by phosphatidate cytidylyltransferase: ABB07_10860.
* Phosphatidate <=> 1-Acyl-sn-glycerol 3-phosphate. Phosphatidate + CoA <=> 1-Acyl-sn-glycerol 3-phosphate + Acyl-CoA (R02241, EC 2.3.1.51). Catalysed by 1-acyl-sn-glycerol-3-phosphate acyltransferase: ABB07_27740, ABB07_29755, ABB07_30910, ABB07_32685.
* Phosphatidylcholine <=> 1,2-Diacyl-sn-glycerol. Phosphatidylcholine + H2O <=> 1,2-Diacyl-sn-glycerol + Choline phosphate (R01312, EC 3.1.4.3). Catalysed by phospholipase C: ABB07_02130, ABB07_05265, ABB07_33055.
* Links Triacylglycerol and 1,2-Diacyl-sn-glycerol. Triacylglycerol + CoA <=> 1,2-Diacyl-sn-glycerol + Acyl-CoA (R02251, EC 2.3.1.20). Catalysed by wax synthase / diacylglycerol O-acyltransferase: ABB07_04025.
